bin_134 (David-Lee86/min-com-choc): guanosine ribonucleotides de novo biosynthesis
Organism: an organism or community that the file does not name
4 reactions and 10 genes.

- IMP + H2O + NAD+ <-> XMP + NADH + H+ in the cytosol. IMP:NAD+ oxidoreductase, no gene assigned.
- XMP + H2O + L-glutamine + ATP -> 2 H+ + L-glutamate + GMP + diphosphate + AMP in the cytosol. GMP synthase (glutamine-hydrolyzing), encoded by (bin_134_contig184_1815_2666_-) or (bin_134_contig184_2895_3479_-) or (bin_134_contig225_2926_3807_+) or (bin_134_contig184_3319_3975_-) or (bin_134_contig184_890_1396_-) or (bin_134_contig530_10755_11408_-) or (bin_134_contig184_718_876_-) or (bin_134_contig184_220_429_-) or (bin_134_contig530_9760_10746_-).
- ATP + GMP <-> ADP + GDP in the cytosol. ATP:(d)GMP phosphotransferase, encoded by bin_134_contig112_2161_2658_-.
- ATP + GDP -> ADP + GTP in the cytosol. ATP:nucleoside-diphosphate phosphatransferase, no gene assigned.

Genes: bin_134_contig112_2161_2658_-, bin_134_contig184_1815_2666_-, bin_134_contig184_2895_3479_-, bin_134_contig225_2926_3807_+, bin_134_contig184_3319_3975_-, bin_134_contig184_890_1396_-, bin_134_contig530_10755_11408_-, bin_134_contig184_718_876_-, bin_134_contig184_220_429_-, bin_134_contig530_9760_10746_-